A KEGG organism pathway
Organism: Zymoseptoria tritici (Eukaryotes > Fungi > Ascomycetes > Dothideomycetes) (part 2 of 11)
Genes are placed on KEGG's reference pathway by orthology. The organism may not use every step.

## Reaction sequence 6
* Alternative to steps 2-3: (S)-2-Acetolactate => (R)-2,3-Dihydroxy-3-methylbutanoate. (R)-2,3-Dihydroxy-3-methylbutanoate + NADP+ <=> (S)-2-Acetolactate + NADPH + H+ (R04439, EC 1.1.1.86). Catalysed by ketol-acid reductoisomerase: MYCGRDRAFT_102127.
(4) (R)-2,3-Dihydroxy-3-methylbutanoate <=> 3-Methyl-2-oxobutanoic acid. (R)-2,3-Dihydroxy-3-methylbutanoate <=> 3-Methyl-2-oxobutanoic acid + H2O (R04441, EC 4.2.1.9). Catalysed by dihydroxy-acid dehydratase: MYCGRDRAFT_64976, MYCGRDRAFT_99408.
(5) 3-Methyl-2-oxobutanoic acid <=> L-Valine. L-Valine + 2-Oxoglutarate <=> 3-Methyl-2-oxobutanoic acid + L-Glutamate (R01214, EC 2.6.1.42). Catalysed by branched-chain amino acid aminotransferase: MYCGRDRAFT_43805, MYCGRDRAFT_50597, MYCGRDRAFT_66888, MYCGRDRAFT_73969.
(6) New starting compound: 2-Oxobutanoate <=> (S)-2-Aceto-2-hydroxybutanoate. Pyruvate + 2-Oxobutanoate <=> (S)-2-Aceto-2-hydroxybutanoate + CO2 (R08648, EC 2.2.1.6). Catalysed by acetolactate synthase I/II/III large subunit: MYCGRDRAFT_84968; acetolactate synthase I/III small subunit: MYCGRDRAFT_88242.
(7) (S)-2-Aceto-2-hydroxybutanoate <=> (R)-3-Hydroxy-3-methyl-2-oxopentanoate (R05069, EC 1.1.1.86). Catalysed by ketol-acid reductoisomerase: MYCGRDRAFT_102127.
(8) (R)-3-Hydroxy-3-methyl-2-oxopentanoate => (R)-2,3-Dihydroxy-3-methylpentanoate. (R)-2,3-Dihydroxy-3-methylpentanoate + NADP+ <=> (R)-3-Hydroxy-3-methyl-2-oxopentanoate + NADPH + H+ (R05068, EC 1.1.1.86). Catalysed by ketol-acid reductoisomerase: MYCGRDRAFT_102127.
(9) (R)-2,3-Dihydroxy-3-methylpentanoate <=> (S)-3-Methyl-2-oxopentanoic acid. (R)-2,3-Dihydroxy-3-methylpentanoate <=> (S)-3-Methyl-2-oxopentanoic acid + H2O (R05070, EC 4.2.1.9). Catalysed by dihydroxy-acid dehydratase: MYCGRDRAFT_64976, MYCGRDRAFT_99408.
(10) (S)-3-Methyl-2-oxopentanoic acid <=> L-Isoleucine. L-Isoleucine + 2-Oxoglutarate <=> (S)-3-Methyl-2-oxopentanoic acid + L-Glutamate (R02199, EC 2.6.1.42). Catalysed by branched-chain amino acid aminotransferase: MYCGRDRAFT_43805, MYCGRDRAFT_50597, MYCGRDRAFT_66888, MYCGRDRAFT_73969.

## Reaction sequence 7
(1) 5-Phospho-alpha-D-ribose 1-diphosphate <=> 1-(5-Phospho-D-ribosyl)-ATP. 1-(5-Phospho-D-ribosyl)-ATP + Diphosphate <=> ATP + 5-Phospho-alpha-D-ribose 1-diphosphate (R01071, EC 2.4.2.17). Catalysed by ATP phosphoribosyltransferase: MYCGRDRAFT_73860.
(2) 1-(5-Phospho-D-ribosyl)-ATP <=> Phosphoribosyl-AMP. 1-(5-Phospho-D-ribosyl)-ATP + H2O <=> Phosphoribosyl-AMP + Diphosphate (R04035, EC 3.6.1.31). Catalysed by phosphoribosyl-ATP pyrophosphohydrolase / phosphoribosyl-AMP cyclohydrolase / histidinol dehydrogenase: MYCGRDRAFT_70608.
(3) Phosphoribosyl-AMP <=> 5-(5-Phospho-D-ribosylaminoformimino)-1-(5-phosphoribosyl)-imidazole-4-carboxamide. Phosphoribosyl-AMP + H2O <=> 5-(5-Phospho-D-ribosylaminoformimino)-1-(5-phosphoribosyl)-imidazole-4-carboxamide (R04037, EC 3.5.4.19). Catalysed by phosphoribosyl-ATP pyrophosphohydrolase / phosphoribosyl-AMP cyclohydrolase / histidinol dehydrogenase: MYCGRDRAFT_70608.
(4) 5-(5-Phospho-D-ribosylaminoformimino)-1-(5-phosphoribosyl)-imidazole-4-carboxamide <=> N-(5'-Phospho-D-1'-ribulosylformimino)-5-amino-1-(5''-phospho-D-ribosyl)-4-imidazolecarboxamide (R04640, EC 5.3.1.16). Catalysed by phosphoribosylformimino-5-aminoimidazole carboxamide ribotide isomerase: MYCGRDRAFT_46396.
(5) N-(5'-Phospho-D-1'-ribulosylformimino)-5-amino-1-(5''-phospho-D-ribosyl)-4-imidazolecarboxamide <=> D-erythro-1-(Imidazol-4-yl)glycerol 3-phosphate. N-(5'-Phospho-D-1'-ribulosylformimino)-5-amino-1-(5''-phospho-D-ribosyl)-4-imidazolecarboxamide + L-Glutamine <=> D-erythro-1-(Imidazol-4-yl)glycerol 3-phosphate + 1-(5'-Phosphoribosyl)-5-amino-4-imidazolecarboxamide + L-Glutamate (R04558, EC 4.3.2.10). Catalysed by imidazole glycerol-phosphate synthase: MYCGRDRAFT_43769.
(6) D-erythro-1-(Imidazol-4-yl)glycerol 3-phosphate <=> 3-(Imidazol-4-yl)-2-oxopropyl phosphate. D-erythro-1-(Imidazol-4-yl)glycerol 3-phosphate <=> 3-(Imidazol-4-yl)-2-oxopropyl phosphate + H2O (R03457, EC 4.2.1.19). Catalysed by imidazoleglycerol-phosphate dehydratase: MYCGRDRAFT_46922.
(7) 3-(Imidazol-4-yl)-2-oxopropyl phosphate <=> L-Histidinol phosphate. L-Histidinol phosphate + 2-Oxoglutarate <=> 3-(Imidazol-4-yl)-2-oxopropyl phosphate + L-Glutamate (R03243, EC 2.6.1.9). Catalysed by histidinol-phosphate aminotransferase: MYCGRDRAFT_65750.
(8) L-Histidinol phosphate <=> L-Histidinol. L-Histidinol phosphate + H2O <=> L-Histidinol + Orthophosphate (R03013, EC 3.1.3.15). Catalysed by histidinol-phosphatase (PHP family): MYCGRDRAFT_74092.
(9) L-Histidinol <=> L-Histidinal. L-Histidinol + NAD+ <=> L-Histidinal + NADH + H+ (R03012, EC 1.1.1.23). Catalysed by phosphoribosyl-ATP pyrophosphohydrolase / phosphoribosyl-AMP cyclohydrolase / histidinol dehydrogenase: MYCGRDRAFT_70608.
(10) L-Histidinal <=> L-Histidine. L-Histidinal + H2O + NAD+ <=> L-Histidine + NADH + H+ (R01163, EC 1.1.1.23). Catalysed by phosphoribosyl-ATP pyrophosphohydrolase / phosphoribosyl-AMP cyclohydrolase / histidinol dehydrogenase: MYCGRDRAFT_70608.

## Reaction sequence 8
(1) 2-Oxoglutarate + Acetyl-CoA <=> (R)-2-Hydroxybutane-1,2,4-tricarboxylate. Acetyl-CoA + H2O + 2-Oxoglutarate <=> (R)-2-Hydroxybutane-1,2,4-tricarboxylate + CoA (R00271, EC 2.3.3.14). Catalysed by homocitrate synthase: MYCGRDRAFT_110230.
(2) (R)-2-Hydroxybutane-1,2,4-tricarboxylate <=> (Z)-But-1-ene-1,2,4-tricarboxylate. (R)-2-Hydroxybutane-1,2,4-tricarboxylate <=> (Z)-But-1-ene-1,2,4-tricarboxylate + H2O (R03444, EC 4.2.1.-). Catalysed by homoaconitase: ACO2 (MYCGRDRAFT_88201).
(3) (Z)-But-1-ene-1,2,4-tricarboxylate <=> Homoisocitrate. Homoisocitrate <=> (Z)-But-1-ene-1,2,4-tricarboxylate + H2O (R04371, EC 4.2.1.36). Catalysed by homoaconitate hydratase: MYCGRDRAFT_68535.
(4) Homoisocitrate <=> 2-Oxoadipate. Homoisocitrate + NAD+ <=> 2-Oxoadipate + CO2 + NADH + H+ (R01934, EC 1.1.1.87). Catalysed by homoisocitrate dehydrogenase: MYCGRDRAFT_85715.
(5) 2-Oxoadipate <=> L-2-Aminoadipate. L-2-Aminoadipate + 2-Oxoglutarate <=> 2-Oxoadipate + L-Glutamate (R01939, EC 2.6.1.39). Catalysed by aromatic amino acid aminotransferase I / 2-aminoadipate transaminase: MYCGRDRAFT_100367.
(6) L-2-Aminoadipate <=> L-2-Aminoadipate adenylate. L-2-Aminoadipate + ATP <=> L-2-Aminoadipate adenylate + Diphosphate (R03098, EC 1.2.1.95). Catalysed by L-2-aminoadipate reductase: LYS2 (MYCGRDRAFT_99148).
(7) L-2-Aminoadipate adenylate <=> alpha-Aminoadipoyl-S-acyl enzyme. L-2-Aminoadipate adenylate + Holo-Lys2 <=> alpha-Aminoadipoyl-S-acyl enzyme + AMP (R04863, EC 1.2.1.95). Catalysed by L-2-aminoadipate reductase: LYS2.
(8) alpha-Aminoadipoyl-S-acyl enzyme <=> L-2-Aminoadipate 6-semialdehyde. alpha-Aminoadipoyl-S-acyl enzyme + NADPH + H+ <=> L-2-Aminoadipate 6-semialdehyde + Holo-Lys2 + NADP+ (R04390, EC 1.2.1.95). Catalysed by L-2-aminoadipate reductase: LYS2.
(9) L-2-Aminoadipate 6-semialdehyde <=> N6-(L-1,3-Dicarboxypropyl)-L-lysine. N6-(L-1,3-Dicarboxypropyl)-L-lysine + NADP+ + H2O <=> L-Glutamate + L-2-Aminoadipate 6-semialdehyde + NADPH + H+ (R02315, EC 1.5.1.10). Catalysed by saccharopine dehydrogenase (NADP+, L-glutamate forming): LYS9 (MYCGRDRAFT_110462).
(10) N6-(L-1,3-Dicarboxypropyl)-L-lysine <=> L-Lysine. N6-(L-1,3-Dicarboxypropyl)-L-lysine + NAD+ + H2O <=> L-Lysine + 2-Oxoglutarate + NADH + H+ (R00715, EC 1.5.1.7). Catalysed by saccharopine dehydrogenase (NAD+, L-lysine forming): MYCGRDRAFT_60912.

## Reaction sequence 9
(1) alpha-D-Glucose <=> alpha-D-Glucose 6-phosphate. ATP + alpha-D-Glucose <=> ADP + alpha-D-Glucose 6-phosphate (R01786, EC 2.7.1.1). Catalysed by hexokinase: HKX1 (MYCGRDRAFT_100586), HKX2 (MYCGRDRAFT_55383), GLK1 (MYCGRDRAFT_71733).
(2) alpha-D-Glucose 6-phosphate <=> D-Fructose 6-phosphate. Reaction R13199 (PGI), as in step 9 of reaction sequence 5.
(3) D-Fructose 6-phosphate <=> D-Fructose 1,6-bisphosphate. ATP + D-Fructose 6-phosphate <=> ADP + D-Fructose 1,6-bisphosphate (R00756, EC 2.7.1.11). Catalysed by 6-phosphofructokinase 1: PFK (MYCGRDRAFT_99393).
(4) D-Fructose 1,6-bisphosphate <=> Glycerone phosphate + D-Glyceraldehyde 3-phosphate (R01068, EC 4.1.2.13). Catalysed by fructose-bisphosphate aldolase, class II: FBA1 (MYCGRDRAFT_68180), MYCGRDRAFT_70268.
(5) Glycerone phosphate <=> D-Glyceraldehyde 3-phosphate. D-Glyceraldehyde 3-phosphate <=> Glycerone phosphate (R01015, EC 5.3.1.1). Catalysed by triosephosphate isomerase (TIM): TPI1 (MYCGRDRAFT_55968).
(6) D-Glyceraldehyde 3-phosphate <=> 3-Phospho-D-glyceroyl phosphate. D-Glyceraldehyde 3-phosphate + Orthophosphate + NAD+ <=> 3-Phospho-D-glyceroyl phosphate + NADH + H+ (R01061, EC 1.2.1.12). Catalysed by glyceraldehyde 3-phosphate dehydrogenase (phosphorylating): GAPDH (MYCGRDRAFT_99044).
(7) 3-Phospho-D-glyceroyl phosphate <=> 3-Phospho-D-glycerate. ATP + 3-Phospho-D-glycerate <=> ADP + 3-Phospho-D-glyceroyl phosphate (R01512, EC 2.7.2.3). Catalysed by phosphoglycerate kinase: PGK1 (MYCGRDRAFT_102990).
(8) 3-Phospho-D-glycerate <=> 2-Phospho-D-glycerate. 2-Phospho-D-glycerate <=> 3-Phospho-D-glycerate (R01518, EC 5.4.2.11, 5.4.2.12). Catalysed by 2,3-bisphosphoglycerate-dependent phosphoglycerate mutase: GPM1 (MYCGRDRAFT_88000); 2,3-bisphosphoglycerate-independent phosphoglycerate mutase: GPM2 (MYCGRDRAFT_76815).
(9) 2-Phospho-D-glycerate <=> Phosphoenolpyruvate. 2-Phospho-D-glycerate <=> Phosphoenolpyruvate + H2O (R00658, EC 4.2.1.11). Catalysed by enolase 1/2/3: ENO1 (MYCGRDRAFT_105188).
(10) Phosphoenolpyruvate <=> Pyruvate. ATP + Pyruvate <=> ADP + Phosphoenolpyruvate (R00200, EC 2.7.1.40). Catalysed by pyruvate kinase: PYK1 (MYCGRDRAFT_57630).

## Reaction sequence 10
(1) L-Leucine <=> 4-Methyl-2-oxopentanoate. L-Leucine + 2-Oxoglutarate <=> 4-Methyl-2-oxopentanoate + L-Glutamate (R01090, EC 2.6.1.42). Catalysed by branched-chain amino acid aminotransferase: MYCGRDRAFT_43805, MYCGRDRAFT_50597, MYCGRDRAFT_66888, MYCGRDRAFT_73969.
(2) 4-Methyl-2-oxopentanoate + Enzyme N6-(lipoyl)lysine => [Dihydrolipoyllysine-residue (2-methylpropanoyl)transferase] S-(3-methylbutanoyl)dihydrolipoyllysine. 4-Methyl-2-oxopentanoate + Thiamin diphosphate <=> 3-Methyl-1-hydroxybutyl-ThPP + CO2 (R07601, EC 1.2.4.4). Catalysed by 2-oxoisovalerate dehydrogenase E1 component subunit alpha: MYCGRDRAFT_71347; 2-oxoisovalerate dehydrogenase E1 component subunit beta: MYCGRDRAFT_40235. Then: 3-Methyl-1-hydroxybutyl-ThPP + Enzyme N6-(lipoyl)lysine <=> [Dihydrolipoyllysine-residue (2-methylpropanoyl)transferase] S-(3-methylbutanoyl)dihydrolipoyllysine + Thiamin diphosphate (R07602, EC 1.2.4.4). Catalysed by 2-oxoisovalerate dehydrogenase E1 component subunit alpha: MYCGRDRAFT_71347; 2-oxoisovalerate dehydrogenase E1 component subunit beta: MYCGRDRAFT_40235.
(3) [Dihydrolipoyllysine-residue (2-methylpropanoyl)transferase] S-(3-methylbutanoyl)dihydrolipoyllysine <=> 3-Methylbutanoyl-CoA + Enzyme N6-(dihydrolipoyl)lysine. 3-Methylbutanoyl-CoA + Enzyme N6-(dihydrolipoyl)lysine <=> CoA + [Dihydrolipoyllysine-residue (2-methylpropanoyl)transferase] S-(3-methylbutanoyl)dihydrolipoyllysine (R04097, EC 2.3.1.168). Catalysed by 2-oxoisovalerate dehydrogenase E2 component (dihydrolipoyl transacylase): MYCGRDRAFT_31803.
(4) Enzyme N6-(dihydrolipoyl)lysine <=> Enzyme N6-(lipoyl)lysine. Reaction R07618 (LPD1), as in step 6 of reaction sequence 4.
(5) From the product of step 3: 3-Methylbutanoyl-CoA <=> 3-Methylcrotonyl-CoA. 3-Methylbutanoyl-CoA + FAD <=> 3-Methylcrotonyl-CoA + FADH2 (R04095, EC 1.3.8.7). Catalysed by acyl-CoA dehydrogenase: MYCGRDRAFT_38075, MYCGRDRAFT_74688, MYCGRDRAFT_85738.
(6) 3-Methylcrotonyl-CoA <=> 3-Methylglutaconyl-CoA. ATP + 3-Methylcrotonyl-CoA + HCO3- <=> ADP + Orthophosphate + 3-Methylglutaconyl-CoA (R04138, EC 6.4.1.4). Catalysed by 3-methylcrotonyl-CoA carboxylase alpha subunit: MYCGRDRAFT_70525; 3-methylcrotonyl-CoA carboxylase beta subunit: MYCGRDRAFT_99460.
(7) 3-Methylglutaconyl-CoA <=> (S)-3-Hydroxy-3-methylglutaryl-CoA. (S)-3-Hydroxy-3-methylglutaryl-CoA <=> 3-Methylglutaconyl-CoA + H2O (R02085, EC 4.2.1.18). Catalysed by methylglutaconyl-CoA hydratase: MYCGRDRAFT_76805.
(8) (S)-3-Hydroxy-3-methylglutaryl-CoA <=> Acetoacetate. (S)-3-Hydroxy-3-methylglutaryl-CoA <=> Acetyl-CoA + Acetoacetate (R01360, EC 4.1.3.4). Catalysed by hydroxymethylglutaryl-CoA lyase: MYCGRDRAFT_52842, MYCGRDRAFT_88373.

## Reaction sequence 11 (genes listed for only part of it)
(1) L-Aspartate <=> 4-Phospho-L-aspartate. ATP + L-Aspartate <=> ADP + 4-Phospho-L-aspartate (R00480, EC 2.7.2.4). Catalysed by aspartate kinase: MYCGRDRAFT_75050.
(2) 4-Phospho-L-aspartate <=> L-Aspartate 4-semialdehyde. L-Aspartate 4-semialdehyde + Orthophosphate + NADP+ <=> 4-Phospho-L-aspartate + NADPH + H+ (R02291, EC 1.2.1.11). Catalysed by aspartate-semialdehyde dehydrogenase: MYCGRDRAFT_64704.
(3) L-Aspartate 4-semialdehyde <=> L-Homoserine. L-Homoserine + NAD+ <=> L-Aspartate 4-semialdehyde + NADH + H+ (R01773, EC 1.1.1.3). Catalysed by homoserine dehydrogenase: MYCGRDRAFT_103255. Alternatively: L-Homoserine + NADP+ <=> L-Aspartate 4-semialdehyde + NADPH + H+ (R01775, EC 1.1.1.3). Catalysed by homoserine dehydrogenase: MYCGRDRAFT_103255.
(4) L-Homoserine <=> O-Succinyl-L-homoserine. Succinyl-CoA + L-Homoserine <=> CoA + O-Succinyl-L-homoserine (R01777, EC 2.3.1.46). Catalysed by homoserine O-acetyltransferase/O-succinyltransferase: MYCGRDRAFT_69890.
(5) O-Succinyl-L-homoserine <=> L-Cystathionine. O-Succinyl-L-homoserine + L-Cysteine <=> L-Cystathionine + Succinate (R03260, EC 2.5.1.48). Catalysed by cystathionine gamma-synthase: MYCGRDRAFT_106762, MYCGRDRAFT_87913.
(6) From the product of step 3: L-Homoserine <=> O-Phospho-L-homoserine. ATP + L-Homoserine <=> ADP + O-Phospho-L-homoserine (R01771, EC 2.7.1.39). Catalysed by homoserine kinase: MYCGRDRAFT_74864.
(7) O-Phospho-L-homoserine <=> L-Cystathionine. Reaction R13363. No gene is listed for this step.
(8) L-Cystathionine <=> L-Homocysteine. L-Cystathionine + H2O <=> L-Homocysteine + Ammonia + Pyruvate (R01286, EC 4.4.1.13). Catalysed by cysteine-S-conjugate beta-lyase: MYCGRDRAFT_109629.
(9) L-Homocysteine <=> L-Methionine. 5-Methyltetrahydropteroyltri-L-glutamate + L-Homocysteine <=> Tetrahydropteroyltri-L-glutamate + L-Methionine (R04405, EC 2.1.1.14). Catalysed by 5-methyltetrahydropteroyltriglutamate--homocysteine methyltransferase: MYCGRDRAFT_106395.

## Reaction sequence 12
(1) ADP <=> dADP. dADP + Thioredoxin disulfide + H2O <=> Thioredoxin + ADP (R02017, EC 1.17.4.1). Catalysed by ribonucleoside-diphosphate reductase subunit M1: MYCGRDRAFT_101786; ribonucleoside-diphosphate reductase subunit M2: MYCGRDRAFT_110972.
(2) dADP <=> dATP. ATP + dADP <=> ADP + dATP (R01137, EC 2.7.4.6). Catalysed by nucleoside-diphosphate kinase: MYCGRDRAFT_95071.
(3) New starting compound: GDP <=> dGDP. dGDP + Thioredoxin disulfide + H2O <=> GDP + Thioredoxin (R02019, EC 1.17.4.1). Catalysed by ribonucleoside-diphosphate reductase subunit M1: MYCGRDRAFT_101786; ribonucleoside-diphosphate reductase subunit M2: MYCGRDRAFT_110972.
(4) dGDP <=> dGTP. ATP + dGDP <=> ADP + dGTP (R01857, EC 2.7.4.6). Catalysed by nucleoside-diphosphate kinase: MYCGRDRAFT_95071.
(5) New starting compound: CDP <=> dCDP. dCDP + Thioredoxin disulfide + H2O <=> Thioredoxin + CDP (R02024, EC 1.17.4.1). Catalysed by ribonucleoside-diphosphate reductase subunit M1: MYCGRDRAFT_101786; ribonucleoside-diphosphate reductase subunit M2: MYCGRDRAFT_110972.
(6) dCDP <=> dCTP. ATP + dCDP <=> ADP + dCTP (R02326, EC 2.7.4.6). Catalysed by nucleoside-diphosphate kinase: MYCGRDRAFT_95071.
(7) New starting compound: UDP <=> dUDP. dUDP + Thioredoxin disulfide + H2O <=> Thioredoxin + UDP (R02018, EC 1.17.4.1). Catalysed by ribonucleoside-diphosphate reductase subunit M1: MYCGRDRAFT_101786; ribonucleoside-diphosphate reductase subunit M2: MYCGRDRAFT_110972.
(8) dUDP <=> dUTP. ATP + dUDP <=> ADP + dUTP (R02331, EC 2.7.4.6). Catalysed by nucleoside-diphosphate kinase: MYCGRDRAFT_95071.

## Reaction sequence 13
(1) Oxaloacetate <=> Phosphoenolpyruvate. ATP + Oxaloacetate <=> ADP + Phosphoenolpyruvate + CO2 (R00341, EC 4.1.1.49). Catalysed by phosphoenolpyruvate carboxykinase (ATP): PCK1 (MYCGRDRAFT_100129).
(2) Phosphoenolpyruvate <=> 2-Phospho-D-glycerate. Reaction R00658 (ENO1), as in step 9 of reaction sequence 9.
(3) 2-Phospho-D-glycerate <=> 3-Phospho-D-glycerate. Reaction R01518 (GPM1, GPM2), as in step 8 of reaction sequence 9.
(4) 3-Phospho-D-glycerate <=> 3-Phospho-D-glyceroyl phosphate. Reaction R01512 (PGK1), as in step 7 of reaction sequence 9.
(5) 3-Phospho-D-glyceroyl phosphate <=> D-Glyceraldehyde 3-phosphate. Reaction R01061 (GAPDH), as in step 6 of reaction sequence 9.
(6) D-Glyceraldehyde 3-phosphate <=> Glycerone phosphate. Reaction R01015 (TPI1), as in step 5 of reaction sequence 9.
(7) Glycerone phosphate + D-Glyceraldehyde 3-phosphate <=> D-Fructose 1,6-bisphosphate. Reaction R01068 (FBA1, MYCGRDRAFT_70268), as in step 4 of reaction sequence 9.
(8) D-Fructose 1,6-bisphosphate <=> D-Fructose 6-phosphate. D-Fructose 1,6-bisphosphate + H2O <=> D-Fructose 6-phosphate + Orthophosphate (R00762, EC 3.1.3.11). Catalysed by fructose-1,6-bisphosphatase I: FBP1 (MYCGRDRAFT_103866).

## Reaction sequence 14
(1) Glycine <=> 5-Aminolevulinate. Succinyl-CoA + Glycine <=> 5-Aminolevulinate + CoA + CO2 (R00830, EC 2.3.1.37). Catalysed by 5-aminolevulinate synthase: ALS1 (MYCGRDRAFT_105601).
(2) 5-Aminolevulinate <=> Porphobilinogen. 2 5-Aminolevulinate <=> Porphobilinogen + 2 H2O (R00036, EC 4.2.1.24). Catalysed by porphobilinogen synthase: MYCGRDRAFT_77532.
(3) Porphobilinogen <=> Hydroxymethylbilane. 4 Porphobilinogen + H2O <=> Hydroxymethylbilane + 4 Ammonia (R00084, EC 2.5.1.61). Catalysed by hydroxymethylbilane synthase: MYCGRDRAFT_68361, MYCGRDRAFT_86044.
(4) Hydroxymethylbilane <=> Uroporphyrinogen III. Hydroxymethylbilane <=> Uroporphyrinogen III + H2O (R03165, EC 4.2.1.75). Catalysed by uroporphyrinogen-III synthase: MYCGRDRAFT_93675.
(5) Uroporphyrinogen III <=> Coproporphyrinogen III. Uroporphyrinogen III <=> Coproporphyrinogen III + 4 CO2 (R03197, EC 4.1.1.37). Catalysed by uroporphyrinogen decarboxylase: MYCGRDRAFT_100065.
(6) Coproporphyrinogen III <=> Protoporphyrinogen IX. Coproporphyrinogen III + Oxygen <=> Protoporphyrinogen IX + 2 CO2 + 2 H2O (R03220, EC 1.3.3.3). Catalysed by coproporphyrinogen III oxidase: MYCGRDRAFT_68823.
(7) Protoporphyrinogen IX <=> Protoporphyrin. Protoporphyrinogen IX + 3 Oxygen <=> Protoporphyrin + 3 Hydrogen peroxide (R03222, EC 1.3.3.4). Catalysed by protoporphyrinogen/coproporphyrinogen III oxidase: MYCGRDRAFT_43963.
(8) Protoporphyrin <=> Heme. Protoporphyrin + Fe2+ <=> Heme + 2 H+ (R00310, EC 4.98.1.1). Catalysed by protoporphyrin/coproporphyrin ferrochelatase: MYCGRDRAFT_108472.

## Reaction sequence 15 (genes listed for only part of it)
(1) AMP <=> IMP. AMP + H2O <=> IMP + Ammonia (R00181, EC 3.5.4.6). Catalysed by AMP deaminase: MYCGRDRAFT_53684.
(2) IMP <=> Inosine. IMP + H2O <=> Inosine + Orthophosphate (R01126, EC 3.1.3.99, 3.1.3.-). Catalysed by IMP and pyridine-specific 5'-nucleotidase: MYCGRDRAFT_56200.
(3) From the substrate of step 1: AMP <=> Adenosine. Reaction R00183. No gene is listed for this step.
(4) Adenosine <=> Inosine. Adenosine + H2O <=> Inosine + Ammonia (R01560, EC 3.5.4.4). Catalysed by adenosine deaminase CECR1: MYCGRDRAFT_98225.
(5) Inosine <=> Hypoxanthine. Inosine + Orthophosphate <=> Hypoxanthine + alpha-D-Ribose 1-phosphate (R01863, EC 2.4.2.1). Catalysed by purine-nucleoside phosphorylase: MYCGRDRAFT_61450.
(6) Hypoxanthine <=> Xanthine. Hypoxanthine + NAD+ + H2O <=> Xanthine + NADH + H+ (R01768, EC 1.17.1.4). Catalysed by xanthine dehydrogenase/oxidase: MYCGRDRAFT_53902. Alternatively: Hypoxanthine + Oxygen + H2O <=> Xanthine + Hydrogen peroxide (R01769, EC 1.17.3.2). Catalysed by xanthine dehydrogenase/oxidase: MYCGRDRAFT_53902.
(7) Xanthine <=> Urate. Xanthine + NAD+ + H2O <=> Urate + NADH + H+ (R02103, EC 1.17.1.4). Catalysed by xanthine dehydrogenase/oxidase: MYCGRDRAFT_53902. Alternatively: Xanthine + H2O + Oxygen <=> Urate + Hydrogen peroxide (R02107, EC 1.17.3.2). Catalysed by xanthine dehydrogenase/oxidase: MYCGRDRAFT_53902.

## Reaction sequence 16
(1) L-Tryptophan <=> L-Formylkynurenine. L-Tryptophan + Oxygen <=> L-Formylkynurenine (R00678, EC 1.13.11.52). Catalysed by indoleamine 2,3-dioxygenase: MYCGRDRAFT_52885, MYCGRDRAFT_73635, MYCGRDRAFT_75056.
(2) L-Formylkynurenine <=> L-Kynurenine. L-Formylkynurenine + H2O <=> Formate + L-Kynurenine (R01959, EC 3.5.1.9). Catalysed by kynurenine formamidase: MYCGRDRAFT_66919.
(3) L-Kynurenine <=> 3-Hydroxy-L-kynurenine. L-Kynurenine + Oxygen + NADPH + H+ <=> 3-Hydroxy-L-kynurenine + NADP+ + H2O (R01960, EC 1.14.13.9). Catalysed by kynurenine 3-monooxygenase: MYCGRDRAFT_71908.
(4) 3-Hydroxy-L-kynurenine <=> 3-Hydroxyanthranilate. 3-Hydroxy-L-kynurenine + H2O <=> 3-Hydroxyanthranilate + L-Alanine (R02668, EC 3.7.1.3). Catalysed by kynureninase: Kyn1 (MYCGRDRAFT_107825), Kyn2 (MYCGRDRAFT_45707).
(5) 3-Hydroxyanthranilate <=> 2-Amino-3-carboxymuconate semialdehyde. 3-Hydroxyanthranilate + Oxygen <=> 2-Amino-3-carboxymuconate semialdehyde (R02665, EC 1.13.11.6). Catalysed by 3-hydroxyanthranilate 3,4-dioxygenase: MYCGRDRAFT_40773.
(6) 2-Amino-3-carboxymuconate semialdehyde <=> Quinolinate. Quinolinate + H2O <=> 2-Amino-3-carboxymuconate semialdehyde (R04293). Non-enzymatic.
(7) Quinolinate <=> Nicotinate D-ribonucleotide. Nicotinate D-ribonucleotide + Diphosphate + CO2 <=> Quinolinate + 5-Phospho-alpha-D-ribose 1-diphosphate (R03348, EC 2.4.2.19). Catalysed by nicotinate-nucleotide pyrophosphorylase (carboxylating): MYCGRDRAFT_101664.
(8) Nicotinate D-ribonucleotide <=> Deamino-NAD+. ATP + Nicotinate D-ribonucleotide <=> Diphosphate + Deamino-NAD+ (R03005, EC 2.7.7.1, 2.7.7.18). Catalysed by nicotinamide mononucleotide adenylyltransferase: MYCGRDRAFT_66280; nicotinamide-nucleotide adenylyltransferase: MYCGRDRAFT_50578.
(9) Deamino-NAD+ <=> NAD+. ATP + Deamino-NAD+ + L-Glutamine + H2O <=> AMP + Diphosphate + NAD+ + L-Glutamate (R00257, EC 6.3.5.1). Catalysed by NAD+ synthase (glutamine-hydrolysing): MYCGRDRAFT_74170.

## Reaction sequence 17
(1) Phosphoenolpyruvate + D-Erythrose 4-phosphate <=> 2-Dehydro-3-deoxy-D-arabino-heptonate 7-phosphate. Phosphoenolpyruvate + D-Erythrose 4-phosphate + H2O <=> 2-Dehydro-3-deoxy-D-arabino-heptonate 7-phosphate + Orthophosphate (R01826, EC 2.5.1.54). Catalysed by 3-deoxy-7-phosphoheptulonate synthase: MYCGRDRAFT_107190, MYCGRDRAFT_73683, MYCGRDRAFT_99130.
(2) 2-Dehydro-3-deoxy-D-arabino-heptonate 7-phosphate <=> 3-Dehydroquinate. 2-Dehydro-3-deoxy-D-arabino-heptonate 7-phosphate <=> 3-Dehydroquinate + Orthophosphate (R03083, EC 4.2.3.4). Catalysed by 3-dehydroquinate synthase: MgCET1 (MYCGRDRAFT_76728); pentafunctional AROM polypeptide: ARO1 (MYCGRDRAFT_65516).
(3) 3-Dehydroquinate <=> 3-Dehydroshikimate. 3-Dehydroquinate <=> 3-Dehydroshikimate + H2O (R03084, EC 4.2.1.10). Catalysed by 3-dehydroquinate dehydratase I: MYCGRDRAFT_111379; 3-dehydroquinate dehydratase II: qa-2 (MYCGRDRAFT_36803); pentafunctional AROM polypeptide: ARO1.
(4) 3-Dehydroshikimate <=> Shikimate. Shikimate + NADP+ <=> 3-Dehydroshikimate + NADPH + H+ (R02413, EC 1.1.1.25). Catalysed by pentafunctional AROM polypeptide: ARO1.
(5) Shikimate <=> Shikimate 3-phosphate. ATP + Shikimate <=> ADP + Shikimate 3-phosphate (R02412, EC 2.7.1.71). Catalysed by pentafunctional AROM polypeptide: ARO1.
(6) Shikimate 3-phosphate <=> 5-O-(1-Carboxyvinyl)-3-phosphoshikimate. Phosphoenolpyruvate + Shikimate 3-phosphate <=> Orthophosphate + 5-O-(1-Carboxyvinyl)-3-phosphoshikimate (R03460, EC 2.5.1.19). Catalysed by pentafunctional AROM polypeptide: ARO1.
(7) 5-O-(1-Carboxyvinyl)-3-phosphoshikimate <=> Chorismate. 5-O-(1-Carboxyvinyl)-3-phosphoshikimate <=> Chorismate + Orthophosphate (R01714, EC 4.2.3.5). Catalysed by chorismate synthase: MYCGRDRAFT_101785.

## Reaction sequence 18
(1) Acetyl-CoA <=> Acetoacetyl-CoA. Reaction R00238 (ERG10, MYCGRDRAFT_65302, TH1, TH2, TH3), as in step 28 of reaction sequence 2.
(2) Acetoacetyl-CoA + Acetyl-CoA <=> (S)-3-Hydroxy-3-methylglutaryl-CoA. (S)-3-Hydroxy-3-methylglutaryl-CoA + CoA <=> Acetyl-CoA + H2O + Acetoacetyl-CoA (R01978, EC 2.3.3.10). Catalysed by hydroxymethylglutaryl-CoA synthase: ERG13 (MYCGRDRAFT_54740).
(3) (S)-3-Hydroxy-3-methylglutaryl-CoA <=> (R)-Mevalonate. (R)-Mevalonate + CoA + 2 NADP+ <=> (S)-3-Hydroxy-3-methylglutaryl-CoA + 2 NADPH + 2 H+ (R02082, EC 1.1.1.34). Catalysed by hydroxymethylglutaryl-CoA reductase (NADPH): HMG1 (MYCGRDRAFT_64888).
(4) (R)-Mevalonate <=> (R)-5-Phosphomevalonate. ATP + (R)-Mevalonate <=> ADP + (R)-5-Phosphomevalonate (R02245, EC 2.7.1.36). Catalysed by mevalonate kinase: ERG12 (MYCGRDRAFT_73816).
(5) (R)-5-Phosphomevalonate <=> (R)-5-Diphosphomevalonate. ATP + (R)-5-Phosphomevalonate <=> ADP + (R)-5-Diphosphomevalonate (R03245, EC 2.7.4.2). Catalysed by phosphomevalonate kinase: ERG8 (MYCGRDRAFT_75847).
(6) (R)-5-Diphosphomevalonate <=> Isopentenyl diphosphate. ATP + (R)-5-Diphosphomevalonate <=> ADP + Orthophosphate + Isopentenyl diphosphate + CO2 (R01121, EC 4.1.1.33). Catalysed by diphosphomevalonate decarboxylase: MVD1 (MYCGRDRAFT_77157).
(7) Isopentenyl diphosphate <=> Dimethylallyl diphosphate (R01123, EC 5.3.3.2). Catalysed by isopentenyl-diphosphate Delta-isomerase: IDI1 (MYCGRDRAFT_62428).

## Reaction sequence 19
(1) Chorismate <=> Anthranilate. Chorismate + Ammonia <=> Anthranilate + Pyruvate + H2O (R00985, EC 4.1.3.27). Catalysed by anthranilate synthase component I: MYCGRDRAFT_71795; anthranilate synthase / indole-3-glycerol phosphate synthase / phosphoribosylanthranilate isomerase: MYCGRDRAFT_65952. Alternatively: Chorismate + L-Glutamine <=> Anthranilate + Pyruvate + L-Glutamate (R00986, EC 4.1.3.27). Catalysed by anthranilate synthase component I: MYCGRDRAFT_71795; anthranilate synthase / indole-3-glycerol phosphate synthase / phosphoribosylanthranilate isomerase: MYCGRDRAFT_65952.
(2) Anthranilate <=> N-(5-Phospho-D-ribosyl)anthranilate. N-(5-Phospho-D-ribosyl)anthranilate + Diphosphate <=> Anthranilate + 5-Phospho-alpha-D-ribose 1-diphosphate (R01073, EC 2.4.2.18). Catalysed by anthranilate phosphoribosyltransferase: MYCGRDRAFT_31477.
(3) N-(5-Phospho-D-ribosyl)anthranilate <=> 1-(2-Carboxyphenylamino)-1-deoxy-D-ribulose 5-phosphate (R03509, EC 5.3.1.24). Catalysed by anthranilate synthase / indole-3-glycerol phosphate synthase / phosphoribosylanthranilate isomerase: MYCGRDRAFT_65952.
(4) 1-(2-Carboxyphenylamino)-1-deoxy-D-ribulose 5-phosphate <=> Indoleglycerol phosphate. 1-(2-Carboxyphenylamino)-1-deoxy-D-ribulose 5-phosphate <=> Indoleglycerol phosphate + CO2 + H2O (R03508, EC 4.1.1.48). Catalysed by anthranilate synthase / indole-3-glycerol phosphate synthase / phosphoribosylanthranilate isomerase: MYCGRDRAFT_65952.
(5) Indoleglycerol phosphate <=> L-Tryptophan. L-Serine + Indoleglycerol phosphate <=> L-Tryptophan + D-Glyceraldehyde 3-phosphate + H2O (R02722, EC 4.2.1.20). Catalysed by tryptophan synthase: MYCGRDRAFT_102581.

## Reaction sequence 20
(1) 4-Hydroxybenzoate + all-trans-Polyprenyl diphosphate <=> 4-Hydroxy-3-polyprenylbenzoate. all-trans-Polyprenyl diphosphate + 4-Hydroxybenzoate <=> 4-Hydroxy-3-polyprenylbenzoate + Diphosphate (R05000, EC 2.5.1.39). Catalysed by 4-hydroxybenzoate polyprenyltransferase: MYCGRDRAFT_77528.

Name of this pathway: Metabolic pathways - Zymoseptoria tritici
KEGG pathway ztr01100
